One subsystem of 306537.10 (emmamglass/PATHGENN), a genome-scale metabolic model of Corynebacterium jeikeium K411: 12 reactions and 19 genes.
The model file names no subsystems; reactions are grouped by the subsystem or pathway that their identifiers have in BiGG, VMH, KEGG or MetaCyc, so a group may be only a fragment of its pathway.
Identifiers like cjk:jk0710 are KEGG genes, often of other species, which seem to stand in for this genome's matching genes.

1. Valine Transaminase, EC 2.6.1.42, 2.6.1.6
   2-Oxoglutarate + L-Valine ⇌ L-Glutamate + 3-Methyl-2-oxobutanoate  (cytosol)
   Genes: cjk:jk0710

2. Isoleucine Transaminase, EC 2.6.1.42
   L-Isoleucine + 2-Oxoglutarate ⇌ 3MOP + L-Glutamate  (cytosol)
   Genes: cjk:jk0710

3. BRANCHED-CHAINAMINOTRANSFERLEU-RXN, EC 2.6.1.42, 2.6.1.6, 2.6.1.67
   L-Leucine + 2-Oxoglutarate ⇌ 4MOP + L-Glutamate  (cytosol)
   Genes: cjk:jk0710

4. 3-Hydroxy-2-methylpropanoate:NAD+ oxidoreductase, EC 1.1.1.31, 1.1.1.35
   (2R)-3-hydroxy-2-methylpropanoate + NAD ⇌ (2S)-2-methyl-3-oxopropanoate + NADH + H+  (cytosol)
   Genes: blut:EW640_11700 or cjk:jk0159

5. Isovaleryl-Coa Dehydrogenase, EC 1.3.8.4, 1.3.99.10, 1.3.99.3
   Isovaleryl-CoA + FAD ⇌ Dimethylacryloyl-CoA + FADH2  (cytosol)
   Genes: rrs:RoseRS_2972 or cjk:jk0229 or cjk:jk1479 or cjk:jk0296 or msa:Mycsm_04527 or fre:Franean1_4497

6. Beta-Methylcrotonyl-Coa Carboxylase, EC 6.4.1.4
   H2CO3 + ATP + Dimethylacryloyl-CoA → 3-Methylglutaconyl-CoA + ADP + Phosphate + H+  (cytosol)
   Genes: crd:CRES_1680

7. (S)-3-Hydroxy-3-Methylglutaryl-Coa Hydro-Lyase (Trans-3-Methylglutaconyl-Coa-Forming), EC 4.2.1.18
   HMG-CoA ⇌ 3-Methylglutaconyl-CoA + H2O  (cytosol)

8. Enoyl-Coa Hydratase, 3-Hydroxyisovaleryl-Coa Forming, EC 4.2.1.17
   H2O + Dimethylacryloyl-CoA ⇌ 3-Hydroxyisovaleryl-CoA  (cytosol)
   Genes: dex:HWD60_13890 or cjk:jk0159 or cfn:CFAL_08460 or cfn:CFAL_02385 or cjk:jk0431

9. (S)-3-Hydroxyisobutyryl-CoA hydro-lyase, EC 4.2.1.17
   Methacrylyl-CoA + H2O ⇌ (S)-3-Hydroxyisobutyryl-CoA  (cytosol)
   Genes: dex:HWD60_13890 or cjk:jk0159 or cfn:CFAL_08460 or cfn:CFAL_02385 or cjk:jk0431

10. Unsaturated Acyl-Coa Hydratase, EC 4.2.1.17
   2-methyl-3-hydroxy-butyryl-CoA ⇌ Tiglyl-CoA + H2O  (cytosol)
   Genes: dex:HWD60_13890 or cjk:jk0159 or cfn:CFAL_08460 or cfn:CFAL_02385 or cjk:jk0431

11. Propionyl-Coa Carboxylase, EC 6.4.1.3
   ATP + Propionyl-CoA + H2CO3 → D-methylmalonyl-CoA + ADP + Phosphate + H+  (cytosol)
   Genes: cpg:CP316_10075 or cjk:jk0405 or cjk:jk1669 or cjk:jk1550 or cfn:CFAL_09125

12. (2S,3S)-3-hydroxy-2-methylbutanoyl-CoA:NAD+ oxidoreductase, EC 1.1.1.178, 1.1.1.35
   NAD + 2-methyl-3-hydroxy-butyryl-CoA ⇌ 2-Methylacetoacetyl-CoA + NADH + H+  (cytosol)
   Genes: cjk:jk0159

Genes: cjk:jk0710, blut:EW640_11700, cjk:jk0159, rrs:RoseRS_2972, cjk:jk0229, cjk:jk1479, cjk:jk0296, msa:Mycsm_04527, fre:Franean1_4497, crd:CRES_1680, dex:HWD60_13890, cfn:CFAL_08460, cfn:CFAL_02385, cjk:jk0431, cpg:CP316_10075, cjk:jk0405, cjk:jk1669, cjk:jk1550, cfn:CFAL_09125

Subsystem: Valine, leucine and isoleucine degradation